Exchange and demand reactions in Levilactobacillus brevis
Subsystem of Lactobacillus brevis DmCS_003 (Tjmoutinho/Lactobacillus), a genome-scale metabolic model of Levilactobacillus brevis. It holds 101 reactions.

Boundary reactions, extracellular, both ways: H+; L-methionine R-oxide; Pb; Glycine; L-alanylglycine; ala-L-Thr-L; ala-L-glu-L; Salicin; Cd2+; GLUM; D-Fructose; H2O; Cu2+; Glycerol-3-phosphate; D-Mannitol; Cys-Gly; GLCN; NH3; L-Arginine; Ornithine; Ni2+; Maltose; Nicotinamide ribonucleotide; Glycerol; Gly-Met; Phosphate; L-Methionine; Choline sulfate; Zn2+; Choline; ala-L-asp-L; D-Glucose; Sucrose; Dulcose; 2-keto-3-deoxygluconate; Gly-Phe; D-Serine; L-Glutamate; GABA; L-Serine; Xylose; D-Methionine; L-Aspartate; N-Acetyl-D-glucosamine; Butyro-betaine; Gly-Cys; Ursin; XAN; Gly-Gln; Allantoin; Riboflavin; Sorbitol; D-Alanine; Galactose; Cytosine; Mg; D-Mannose; Thiamin; L-Lysine; BET; Gly-Tyr; fe3; Na+; Mn2+; Co2+; ARSENOBETAINE; L-Methionine S-oxide; Hg2+; Ala-Leu; gly-asp-L; TRHL; HYXN; crotonobetaine; gly-pro-L; Gly-Leu; O2; gly-glu-L; Ala-Gln; Uracil; L-Glutamine; met-L-ala-L; gly-asn-L; K+; LACT; Ala-His; CO2; Cl-; L-Tryptophan; meso-2,6-Diaminopimelate; ocdca; Heme; PAN; Folate; Palmitate; Ca2+; Putrescine; Spermidine; L-Valine; Menaquinone 7; L-Isoleucine.

Boundary reactions, cytosol, both ways: Biomass.